One subsystem of Path2Models BMID000000140266, a genome-scale metabolic model of Caldicellulosiruptor saccharolyticus (strain ATCC 43494 / DSM 8903): 22 reactions and 21 genes.
The model assigns no subsystems; reactions are grouped by the KEGG pathway of their KEGG reaction, so a group may be only a fragment of its pathway. Arrows are two-way because the pipeline did not curate directions.

1. 5,10-methylenetetrahydrofolate,NADPH:dUMP C-methyltransferase, EC 2.1.1.148
   H(+) + (6R)-5,10-methylenetetrahydrofolate + dUMP + NADPH <=> dTMP + NADP(+) + (6S)-5,6,7,8-tetrahydrofolate  (intracellular)
   Genes: Csac_1367 or MetaCyc_GJ17_1401_MONOMER

2. 5,10-Methylenetetrahydrofolate:dUMP C-methyltransferase, EC 2.1.1.45
   (6R)-5,10-methylenetetrahydrofolate + dUMP <=> dTMP + dihydrofolate(2-)  (intracellular)

3. 5,6,7,8-tetrahydrofolate:NADP+ oxidoreductase, EC 1.5.1.3
   H(+) + dihydrofolate(2-) + NADPH <=> NADP(+) + (6S)-5,6,7,8-tetrahydrofolate  (intracellular)
   Genes: MetaCyc_GJ17_1643_MONOMER

4. 5,10-methylenetetrahydrofolate:NADP+ oxidoreductase, EC 1.5.1.5
   (6R)-5,10-methylenetetrahydrofolate + NADP(+) <=> (6R)-5,10-methenyltetrahydrofolate + NADPH  (intracellular)
   Genes: Csac_2142 or MetaCyc_GJ17_2184_MONOMER

5. R04326, EC 2.1.2.2
   H2O + N(1)-(5-phospho-D-ribosyl)glycinamide(1-) + (6R)-5,10-methenyltetrahydrofolate <=> 2 H(+) + N(2)-formyl-N(1)-(5-phospho-D-ribosyl)glycinamide(2-) + (6S)-5,6,7,8-tetrahydrofolate  (intracellular)
   Genes: Csac_1993

6. 10-Formyltetrahydrofolate:5'-phosphoribosylglycinamide formyltransferase, EC 2.1.2.2
   H(+) + N(2)-formyl-N(1)-(5-phospho-D-ribosyl)glycinamide(2-) + (6S)-5,6,7,8-tetrahydrofolate <=> 10-formyltetrahydrofolate(2-) + N(1)-(5-phospho-D-ribosyl)glycinamide(1-)  (intracellular)
   Genes: Csac_1993 or Csac_1224 or Csac_1992 or MetaCyc_GJ17_2034_MONOMER

7. 10-Formyltetrahydrofolate:5'-phosphoribosyl-5-amino-4-imidazolecarboxamide formyltransferase, EC 2.1.2.3
   10-formyltetrahydrofolate(2-) + 5-amino-1-(5-phospho-D-ribosyl)imidazole-4-carboxamide(2-) <=> 5-formamido-1-(5-phospho-D-ribosyl)imidazole-4-carboxamide(2-) + (6S)-5,6,7,8-tetrahydrofolate  (intracellular)
   Genes: Csac_1992 or Csac_1224 or Csac_1993 or MetaCyc_GJ17_2033_MONOMER

8. 5,10-Methylenetetrahydrofolate:glycine hydroxymethyltransferase, EC 2.1.2.1
   (6R)-5,10-methylenetetrahydrofolate + H2O + glycine <=> L-serine + (6S)-5,6,7,8-tetrahydrofolate  (intracellular)
   Genes: Csac_2061 or MetaCyc_GJ17_2102_MONOMER

9. 5-Methyltetrahydrofolate:L-homocysteine S-methyltransferase, EC 2.1.1.13, 2.1.1.14
   L-methionine zwitterion + (6S)-5,6,7,8-tetrahydrofolate <=> homocysteine zwitterion + 5-methyltetrahydrofolate(2-)  (intracellular)
   Genes: Csac_0898 or Csac_0302 or Csac_1165 or MetaCyc_GJ17_1192_MONOMER

10. Trimethylsulfonium:tetrahydrofolate N-methyltransferase, EC 2.1.1.19
   H(+) + 5-methyltetrahydrofolate(2-) + dimethyl sulfide <=> trimethylsulfonium + (6S)-5,6,7,8-tetrahydrofolate  (intracellular)

11. 10-Formyltetrahydrofolate:L-methionyl-tRNA N-formyltransferase, EC 2.1.2.9
   (6S)-5,6,7,8-tetrahydrofolate + N-formylmethionyl-tRNA(fMet) <=> 10-formyltetrahydrofolate(2-) + Met-tRNA(Met)  (intracellular)
   Genes: Csac_2081

12. 5,10-Methenyltetrahydrofolate 5-hydrolase (decyclizing), EC 3.5.4.9, 6.3.4.3
   H2O + (6R)-5,10-methenyltetrahydrofolate <=> H(+) + 10-formyltetrahydrofolate(2-)  (intracellular)
   Genes: Csac_2142 or MetaCyc_GJ17_2184_MONOMER or MetaCyc_GJ17_1253_MONOMER

13. Formate:tetrahydrofolate ligase (ADP-forming), EC 3.5.4.9, 6.3.4.3
   ATP + formate + (6S)-5,6,7,8-tetrahydrofolate <=> 10-formyltetrahydrofolate(2-) + ADP + phosphate  (intracellular)
   Genes: Csac_1224 or Csac_1992 or Csac_1993 or MetaCyc_GJ17_1253_MONOMER

14. 10-Formyltetrahydrofolate amidohydrolase, EC 3.5.1.10
   H2O + 10-formyltetrahydrofolate(2-) <=> H(+) + formate + (6S)-5,6,7,8-tetrahydrofolate  (intracellular)
   Genes: MetaCyc_GJ17_2034_MONOMER

15. 5,10-Methylenetetrahydrofolate:D-alanine 2-hydroxymethyltransferase, EC 2.1.2.7
   D-alanine zwitterion + (6R)-5,10-methylenetetrahydrofolate + H2O <=> 2-methylserine zwitterion + (6S)-5,6,7,8-tetrahydrofolate  (intracellular)
   Genes: Csac_2061

16. S-aminomethyldihydrolipoylprotein:(6S)-tetrahydrofolate aminomethyltransferase (ammonia-forming), EC 2.1.2.10
   NH4(+) + dihydrolipoylprotein + (6R)-5,10-methylenetetrahydrofolate <=> (6S)-5,6,7,8-tetrahydrofolate + S(8)-aminomethyldihydrolipoylprotein  (intracellular)
   Genes: Csac_2061

17. 5-Formiminotetrahydrofolate:glycine N-formiminotransferase, EC 2.1.2.4
   glycine + 5-formimidoyltetrahydrofolate(2-) <=> N-formimidoylglycine zwitterion + (6S)-5,6,7,8-tetrahydrofolate  (intracellular)
   Genes: MetaCyc_GJ17_1638_MONOMER

18. 5-methyltetrahydrofolate:ferredoxin oxidoreductase, EC 1.5.7.1
   2 H(+) + 2 reduced ferredoxin + (6R)-5,10-methylenetetrahydrofolate <=> 2 oxidized ferredoxin + 5-methyltetrahydrofolate(2-)  (intracellular)
   Genes: MetaCyc_GJ17_1193_MONOMER

19. 5-methyltetrahydrofolate:NAD+ oxidoreductase, EC 1.5.1.20
   H(+) + NADH(2-) + (6R)-5,10-methylenetetrahydrofolate <=> 5-methyltetrahydrofolate(2-) + NAD(+)  (intracellular)
   Genes: MetaCyc_GJ17_1193_MONOMER

20. 5,10-methylenetetrahydrofolate:NAD+ oxidoreductase, EC 1.5.1.15, 1.5.1.5
   (6R)-5,10-methylenetetrahydrofolate + NAD(+) <=> NADH(2-) + (6R)-5,10-methenyltetrahydrofolate  (intracellular)
   Genes: Csac_2142 or MetaCyc_GJ17_2184_MONOMER

21. 5-Formyltetrahydrofolate cyclo-ligase (ADP-forming), EC 6.3.3.2
   H(+) + ATP + 5-Formyltetrahydrofolate <=> H(+) + (6R)-5,10-methenyltetrahydrofolate + ADP + phosphate  (intracellular)
   Genes: Csac_1825

22. 5-Formiminotetrahydrofolate ammonia-lyase (cyclizing), EC 4.3.1.4
   2 H(+) + 5-formimidoyltetrahydrofolate(2-) <=> NH4(+) + (6R)-5,10-methenyltetrahydrofolate  (intracellular)

Subsystem: One carbon pool by folate